lane122s000599_bin.1.p (franciscozorrilla/soil_auxo): Sterol Biosynthesis
Organism: an organism or community that the file does not name
4 reactions and 1 gene.
The model file names no subsystems; reactions are grouped by the subsystem or pathway that their identifiers have in BiGG, VMH, KEGG or MetaCyc, so a group may be only a fragment of its pathway.

1. Hydroxymethylglutaryl CoA reductase (HMGCOAR), EC 1.1.1.34
   Coenzyme A + R Mevalonate + 2 Nicotinamide adenine dinucleotide phosphate <-> 2 H+ + Hydroxymethylglutaryl CoA + 2 Nicotinamide adenine dinucleotide phosphate - reduced  (cytosol)
   MetaNetX MNXR100659

2. Mevalonate kinase  atp (MEVK1), EC 2.7.1.36
   ATP + R Mevalonate -> R 5 Phosphomevalonate + ADP + H+  (cytosol)
   Genes: NODE_130_length_3485_cov_2_803697_3
   Rhea 17065, 17066; KEGG R02245; MetaNetX MNXR101495

3. Phosphomevalonate kinase (PMEVK), EC 2.7.4.2
   R 5 Phosphomevalonate + ATP -> R 5 Diphosphomevalonate + ADP  (cytosol)
   Rhea 16341, 16342; KEGG R03245; MetaNetX MNXR103043

4. Diphosphomevalonate decarboxylase (DPMVD), EC 4.1.1.33
   R 5 Diphosphomevalonate + ATP -> ADP + CO2 + Isopentenyl diphosphate + Phosphate  (cytosol)
   Rhea 23732, 23733; KEGG R01121; MetaNetX MNXR97776